Clostridium_sp_M62 (aitorres2/Analysis-of-Metabolic-Interactions-in-a-Synthetic-Consortium-Including-Butyrogenic-Gut-Microbes): sitosterol degradation to androstenedione
Organism: an organism or community that the file does not name
22 reactions and 1 gene.

reaction | equation | compartment | EC | gene rule | PMID
Succinyl-CoA:acetyl-CoA C-acyltransferase | CoA + 3-Oxoadipyl-CoA → Acetyl-CoA + Succinyl-CoA | cytosol | 2.3.1.9, 2.3.1.16 | contig_34_83769_82594 | -
acetyl-CoA:propanoyl-CoA 2-C-acetyltransferase | Acetyl-CoA + Propionyl-CoA ⇌ CoA + 2-Methylacetoacetyl-CoA | cytosol | 2.3.1.9, 2.3.1.16 | contig_34_83769_82594 | -
butanoyl-CoA:acetyl-CoA C-butanoyltransferase | Acetyl-CoA + Butyryl-CoA ⇌ CoA + 3-Oxohexanoyl-CoA | cytosol | 2.3.1.9, 2.3.1.16 | contig_34_83769_82594 | -
Octanoyl-CoA:acetyl-CoA C-acyltransferase | Acetyl-CoA + Octanoyl-CoA ⇌ CoA + 3-Oxodecanoyl-CoA | cytosol | 2.3.1.9, 2.3.1.16 | contig_34_83769_82594 | -
myristoyl-CoA:acetylCoA C-myristoyltransferase | Acetyl-CoA + Myristoyl-CoA ⇌ CoA + 3-Oxopalmitoyl-CoA | cytosol | 2.3.1.9, 2.3.1.16 | contig_34_83769_82594 | -
Decanoyl-CoA:acetyl-CoA C-acyltransferase | Acetyl-CoA + Decanoyl-CoA ⇌ CoA + 3-Oxododecanoyl-CoA | cytosol | 2.3.1.9, 2.3.1.16 | contig_34_83769_82594 | -
Hexanoyl-CoA:acetyl-CoA C-acyltransferase | Acetyl-CoA + Hexanoyl-CoA ⇌ CoA + 3-Oxooctanoyl-CoA | cytosol | 2.3.1.9, 2.3.1.16 | contig_34_83769_82594 | -
rxn03796 | CoA + Benzoyl acetyl-CoA ⇌ H+ + Acetyl-CoA + Benzoyl-CoA | cytosol | 2.3.1.9, 2.3.1.16 | contig_34_83769_82594 | -
Acyl-CoA:acetyl-CoA C-acyltransferase | Acetyl-CoA + Acyl-CoA ⇌ CoA + 3-Oxoacyl-CoA | cytosol | 2.3.1.9, 2.3.1.16 | contig_34_83769_82594 | -
Lauroyl-CoA:acetyl-CoA C-acyltransferase | Acetyl-CoA + Lauroyl-CoA ⇌ CoA + 3-Oxotetradecanoyl-CoA | cytosol | 2.3.1.9, 2.3.1.16 | contig_34_83769_82594 | -
rxn07681 | Acetyl-CoA + OPC6-CoA ⇌ CoA + 3-Oxo-OPC8-CoA | cytosol | 2.3.1.9, 2.3.1.16 | contig_34_83769_82594 | -
rxn07685 | Acetyl-CoA + OPC4-CoA ⇌ CoA + 3-Oxo-OPC6-CoA | cytosol | 2.3.1.9, 2.3.1.16 | contig_34_83769_82594 | -
rxn07689 | Acetyl-CoA + (+)-7-Isojasmonic acid CoA ⇌ CoA + 3-Oxo-OPC4-CoA | cytosol | 2.3.1.9, 2.3.1.16 | contig_34_83769_82594 | -
rxn07727 | Acetyl-CoA + (4Z,7Z,10Z,13Z,16Z,19Z)-Docosahexaenoyl-CoA ⇌ CoA + (6Z,9Z,12Z,15Z,18Z,21Z)-3-Oxotetracosahexa-6,9,12,15,18,21-enoyl-CoA | cytosol | 2.3.1.9, 2.3.1.16 | contig_34_83769_82594 | -
rxn07743 | Acetyl-CoA + (4Z,7Z,10Z,13Z,16Z)-Docosapentaenoyl-CoA ⇌ CoA + (6Z,9Z,12Z,15Z,18Z)-3-Oxotetracosapenta-6,9,12,15,18-enoyl-CoA | cytosol | 2.3.1.9, 2.3.1.16 | contig_34_83769_82594 | -
7-methyl-3-oxo-6-octenoyl-CoA:acetyl-CoA C-acyltransferase | CoA + 7-Methyl-3-oxo-6-octenoyl-CoA ⇌ Acetyl-CoA + 5-Methylhex-4-enoyl-CoA | cytosol | 2.3.1.9, 2.3.1.16 | contig_34_83769_82594 | -
3-methylcrotonyl-CoA:acetyl-CoA C-acyltransferase | CoA + 5-Methyl-3-oxo-4-hexenoyl-CoA ⇌ H+ + Acetyl-CoA + Dimethylacryloyl-CoA | cytosol | 2.3.1.9, 2.3.1.16 | contig_34_83769_82594 | -
3-ketoacyl-CoA thiolase | CoA + 3-Oxostearoyl-CoA → H+ + Acetyl-CoA + Palmitoyl-CoA | cytosol | 2.3.1.9, 2.3.1.16 | contig_34_83769_82594 | -
3alpha,7alpha,12alpha-trihydroxy-5beta-cholanoyl-CoA:propanoyl-CoA C-acyltransferase | Propionyl-CoA + Choloyl-CoA ⇌ CoA + 3alpha,7alpha,12alpha-Trihydroxy-5beta-24-oxocholestanoyl-CoA | cytosol | 2.3.1.176, 2.3.1.154 | - | -
acetyl-CoA C-acyltransferase, putative / 3-ketoacyl-CoA thiolase, putative | CoA + 3alpha,7alpha-Dihydroxy-5beta-24-oxocholestanoyl-CoA → Propionyl-CoA + Chenodeoxyglycocholoyl-CoA | cytosol | 2.3.1.9, 2.3.1.16 | contig_34_83769_82594 | -
4,8,12-Trimethyltridecanoyl-CoA:propanoyl-CoA C2-4,8,12-trimethyltridecanoyltransferase | Propionyl-CoA + 4,8,12-Trimethyltridecanoyl-CoA ⇌ CoA + 3-Oxopristanoyl-CoA | cytosol | 2.3.1.176, 2.3.1.154 | - | -
Propanoyl-CoA:acetyl-CoA C-acyltransferase | Propionyl-CoA + Chenodeoxycholoyl-CoA ⇌ CoA + 3alpha,7alpha-Dihydroxy-5beta-24-oxocholestanoyl-CoA | cytosol | 2.3.1.176, 2.3.1.154 | - | -